Glycolysis / Gluconeogenesis in Limosilactobacillus fermentum
Subsystem of Lactobacillus fermentum strain DSM 20055 (Tjmoutinho/Lactobacillus), a genome-scale metabolic model of Limosilactobacillus fermentum. It holds 20 reactions and 37 genes.
The model file names no subsystems; reactions are grouped by the subsystem or pathway that their identifiers have in BiGG, VMH, KEGG or MetaCyc, so a group may be only a fragment of its pathway.

reaction | equation | compartment | EC | gene rule | PMID
ITP:oxaloacetate carboxy-lyase (adding ITP; phosphoenolpyruvate-forming) | Oxaloacetate + ITP ⇌ CO2 + Phosphoenolpyruvate + IDP | cytosol | 4.1.1.32 | 1613__SBML_DOT(SBML_DOT__peg_._394 | -
ATP:pyruvate 2-O-phosphotransferase | ATP + Pyruvate ⇌ ADP + Phosphoenolpyruvate + H+ | cytosol | 2.7.1.40 | 1613__SBML_DOT(SBML_DOT__peg_._626 | -
2-phospho-D-glycerate hydro-lyase (phosphoenolpyruvate-forming) | 2-Phospho-D-glycerate ⇌ H2O + Phosphoenolpyruvate | cytosol | 4.2.1.11 | 1613__SBML_DOT(SBML_DOT__peg_._653 or 1613__SBML_DOT(SBML_DOT__peg_._826 | -
Salicin 6-phosphate glucohydrolase | H2O + Salicin-6P → beta-D-Glucose 6-phosphate + Saligenin | cytosol | 3.2.1.86 | 1613__SBML_DOT(SBML_DOT__peg_._109 or 1613__SBML_DOT(SBML_DOT__peg_._109 | -
beta-D-Glucose 6-phosphate ketol-isomerase | beta-D-Glucose 6-phosphate ⇌ D-fructose-6-phosphate | cytosol | 5.3.1.9 | 1613__SBML_DOT(SBML_DOT__peg_._1282 or 1613__SBML_DOT(SBML_DOT__peg_._1283 or 1613__SBML_DOT(SBML_DOT__peg_._1592 or 1613__SBML_DOT(SBML_DOT__peg_._1860 or 1613__SBML_DOT(SBML_DOT__peg_._414 | -
ATP:beta-D-glucose 6-phosphotransferase | ATP + beta-D-Glucose ⇌ ADP + H+ + beta-D-Glucose 6-phosphate | cytosol | 2.7.1.1, 2.7.1.2 | 1613__SBML_DOT(SBML_DOT__peg_._1669 | -
alpha-D-Glucose 6-phosphate ketol-isomerase | D-glucose-6-phosphate ⇌ beta-D-Glucose 6-phosphate | cytosol | 5.1.3.15, 5.3.1.9 | 1613__SBML_DOT(SBML_DOT__peg_._1282 or 1613__SBML_DOT(SBML_DOT__peg_._1283 or 1613__SBML_DOT(SBML_DOT__peg_._1592 or 1613__SBML_DOT(SBML_DOT__peg_._1860 or 1613__SBML_DOT(SBML_DOT__peg_._414 | -
D-Glyceraldehyde-3-phosphate:NAD+ oxidoreductase(phosphorylating) | NAD + Phosphate + Glyceraldehyde3-phosphate ⇌ NADH + H+ + 1,3-Bisphospho-D-glycerate | cytosol | 1.2.1.12, 1.2.1.59 | 1613__SBML_DOT(SBML_DOT__peg_._650 | -
ATP:3-phospho-D-glycerate 1-phosphotransferase | ATP + 3-Phosphoglycerate ⇌ ADP + 1,3-Bisphospho-D-glycerate | cytosol | 2.7.2.3 | 1613__SBML_DOT(SBML_DOT__peg_._651 | -
GTP:oxaloacetate carboxy-lyase (adding GTP;phosphoenolpyruvate-forming) | Oxaloacetate + GTP → CO2 + GDP + Phosphoenolpyruvate | cytosol | 4.1.1.32 | 1613__SBML_DOT(SBML_DOT__peg_._394 | -
(S)-Lactate:NAD+ oxidoreductase | NAD + L-Lactate ⇌ NADH + Pyruvate + H+ | cytosol | 1.1.1.27 | (1613__SBML_DOT(SBML_DOT__peg_._17 or 1613__SBML_DOT(SBML_DOT__peg_._305 or 1613__SBML_DOT(SBML_DOT__peg_._367) or (1613__SBML_DOT(SBML_DOT__peg_._17 or 1613__SBML_DOT(SBML_DOT__peg_._305 or 1613__SBML_DOT(SBML_DOT__peg_._367) | -
pyruvate:thiamin diphosphate acetaldehydetransferase (decarboxylating) | Pyruvate + TPP + H+ → CO2 + 2-Hydroxyethyl-ThPP | cytosol | 1.2.4.1, 2.2.1.6, 4.1.1.1 | 1613__SBML_DOT(SBML_DOT__peg_._1705 or (1613__SBML_DOT(SBML_DOT__peg_._229 and 1613__SBML_DOT(SBML_DOT__peg_._230) | -
2-(alpha-Hydroxyethyl)thiamine diphosphate:lipoamide | Lipoamide + 2-Hydroxyethyl-ThPP ⇌ TPP + S-Acetyldihydrolipoamide | cytosol | 1.2.4.1 | 1613__SBML_DOT(SBML_DOT__peg_._229 and 1613__SBML_DOT(SBML_DOT__peg_._230 | -
acetyl-CoA:enzyme N6-(dihydrolipoyl)lysine S-acetyltransferase | Acetyl-CoA + Dihydrolipoamide ⇌ CoA + S-Acetyldihydrolipoamide | cytosol | 2.3.1.12 | 1613__SBML_DOT(SBML_DOT__peg_._231 | -
D-glyceraldehyde-3-phosphate aldose-ketose-isomerase | Glyceraldehyde3-phosphate ⇌ Glycerone-phosphate | cytosol | 5.3.1.1 | 1613__SBML_DOT(SBML_DOT__peg_._419 or 1613__SBML_DOT(SBML_DOT__peg_._652 | -
Arbutin 6-phosphate glucohydrolase | H2O + Arbutin-6P → Quinol + beta-D-Glucose 6-phosphate | cytosol | 3.2.1.86 | 1613__SBML_DOT(SBML_DOT__peg_._109 or 1613__SBML_DOT(SBML_DOT__peg_._109 | -
2-Phospho-D-glycerate 2,3-phosphomutase | 2-Phospho-D-glycerate ⇌ 3-Phosphoglycerate | cytosol | 5.4.2.1, 5.4.2.11, 5.4.2.12 | 1613__SBML_DOT(SBML_DOT__peg_._1052 or 1613__SBML_DOT(SBML_DOT__peg_._515 or 1613__SBML_DOT(SBML_DOT__peg_._755 | -
Ethanol:NAD+ oxidoreductase | NAD + Ethanol ⇌ NADH + H+ + Acetaldehyde | cytosol | 1.1.1.1, 1.1.1.71 | (1613__SBML_DOT(SBML_DOT__peg_._1334 or 1613__SBML_DOT(SBML_DOT__peg_._1489 or 1613__SBML_DOT(SBML_DOT__peg_._1775 or 1613__SBML_DOT(SBML_DOT__peg_._351 or 1613__SBML_DOT(SBML_DOT__peg_._802 or 1613__SBML_DOT(SBML_DOT__peg_._816 or 1613__SBML_DOT(SBML_DOT__peg_._817 or 1613__SBML_DOT(SBML_DOT__peg_._96) or (1613__SBML_DOT(SBML_DOT__peg_._1334 or 1613__SBML_DOT(SBML_DOT__peg_._1489 or 1613__SBML_DOT(SBML_DOT__peg_._1775 or 1613__SBML_DOT(SBML_DOT__peg_._351 or 1613__SBML_DOT(SBML_DOT__peg_._802 or 1613__SBML_DOT(SBML_DOT__peg_._816 or 1613__SBML_DOT(SBML_DOT__peg_._817 or 1613__SBML_DOT(SBML_DOT__peg_._96) | -
alpha-D-Glucose 1-phosphate 1,6-phosphomutase | Glucose-1-phosphate ⇌ D-glucose-6-phosphate | cytosol | 5.4.2.2, 5.4.2.5 | 1613__SBML_DOT(SBML_DOT__peg_._15 or 1613__SBML_DOT(SBML_DOT__peg_._937 | -
D-glucose 1-epimerase | D-Glucose ⇌ beta-D-Glucose | cytosol | 5.1.3.3 | 1613__SBML_DOT(SBML_DOT__peg_._1309 | -

Genes: 1613__SBML_DOT, SBML_DOT__peg_._229, SBML_DOT__peg_._230, SBML_DOT__peg_._394, SBML_DOT__peg_._626, SBML_DOT__peg_._109, SBML_DOT__peg_._650, SBML_DOT__peg_._1282, SBML_DOT__peg_._1283, SBML_DOT__peg_._1592, SBML_DOT__peg_._1860, SBML_DOT__peg_._414, SBML_DOT__peg_._17, SBML_DOT__peg_._305, SBML_DOT__peg_._367, SBML_DOT__peg_._419, SBML_DOT__peg_._652, SBML_DOT__peg_._231, SBML_DOT__peg_._1669, SBML_DOT__peg_._651, SBML_DOT__peg_._1052, SBML_DOT__peg_._515, SBML_DOT__peg_._755, SBML_DOT__peg_._1334, SBML_DOT__peg_._1489, SBML_DOT__peg_._1775, SBML_DOT__peg_._351, SBML_DOT__peg_._802, SBML_DOT__peg_._816, SBML_DOT__peg_._817, SBML_DOT__peg_._96, SBML_DOT__peg_._1705, SBML_DOT__peg_._653, SBML_DOT__peg_._826, SBML_DOT__peg_._15, SBML_DOT__peg_._937, SBML_DOT__peg_._1309